A KEGG organism pathway
Organism: Subtercola sp. PAMC28395 (Prokaryotes > Bacteria > Actinomycetota > Subtercola) (part 2 of 2)
Projected from a reference pathway through KEGG orthologs, so not all of it need apply to this organism.

[Further reactions]
  Isocitrate <=> Glyoxylate. Isocitrate <=> Succinate + Glyoxylate (R00479, EC 4.1.3.1). Catalysed by isocitrate/methylisocitrate lyase: KPL76_13695.
  3-Phospho-D-glycerate <=> 3-Phosphonooxypyruvate. 3-Phospho-D-glycerate + NAD+ <=> 3-Phosphonooxypyruvate + NADH + H+ (R01513, EC 1.1.1.95). Catalysed by D-3-phosphoglycerate dehydrogenase / 2-oxoglutarate reductase: serA (KPL76_07030).
  D-Fructose 6-phosphate <=> D-Erythrose 4-phosphate. D-Fructose 6-phosphate + Orthophosphate <=> Acetyl phosphate + D-Erythrose 4-phosphate + H2O (R00761, EC 4.1.2.22). Catalysed by xylulose-5-phosphate/fructose-6-phosphate phosphoketolase: KPL76_04350.
  D-Fructose 6-phosphate <=> D-Fructose 1,6-bisphosphate. Diphosphate + D-Fructose 6-phosphate <=> Orthophosphate + D-Fructose 1,6-bisphosphate (R00764, EC 2.7.1.90). Catalysed by ATP-dependent phosphofructokinase / diphosphate-dependent phosphofructokinase: KPL76_11200.
  D-Ribose 5-phosphate <=> 5-Phospho-alpha-D-ribose 1-diphosphate. ATP + D-Ribose 5-phosphate <=> AMP + 5-Phospho-alpha-D-ribose 1-diphosphate (R01049, EC 2.7.6.1). Catalysed by ribose-phosphate pyrophosphokinase: KPL76_14175.
  L-Serine <=> O-Acetyl-L-serine. L-Serine + Acetyl-CoA <=> O-Acetyl-L-serine + CoA (R00586, EC 2.3.1.30). Catalysed by serine O-acetyltransferase: cysE (KPL76_13115).
  L-Serine <=> 5,10-Methylenetetrahydromethanopterin. L-Serine + 5,6,7,8-Tetrahydromethanopterin <=> 5,10-Methylenetetrahydromethanopterin + Glycine + H2O (R09099, EC 2.1.2.1). Catalysed by glycine hydroxymethyltransferase: KPL76_00520.
  2-Phospho-D-glycerate <=> 3-Phospho-D-glycerate (R01518, EC 5.4.2.11). Catalysed by 2,3-bisphosphoglycerate-dependent phosphoglycerate mutase: KPL76_00310.
  alpha-D-Glucose 6-phosphate <=> beta-D-Fructose 6-phosphate (R02740, EC 5.3.1.9). Catalysed by glucose-6-phosphate isomerase: pgi, KPL76_11125.
  Benzene-1,2,4-triol <=> 2-Maleylacetate. Benzene-1,2,4-triol + Oxygen <=> 2-Maleylacetate (R03891, EC 1.13.11.37). Catalysed by hydroxyquinol 1,2-dioxygenase: KPL76_07455.
  Benzene-1,2,4-triol <=> 3-Hydroxy-cis,cis-muconate. Benzene-1,2,4-triol + Oxygen <=> 3-Hydroxy-cis,cis-muconate (R04061, EC 1.13.11.37). Catalysed by hydroxyquinol 1,2-dioxygenase: KPL76_07455.
  3,4-Dihydroxybenzoate <=> 3-Carboxy-cis,cis-muconate. 3,4-Dihydroxybenzoate + Oxygen <=> 3-Carboxy-cis,cis-muconate (R01631, EC 1.13.11.3). Catalysed by protocatechuate 3,4-dioxygenase, alpha subunit: pcaG (KPL76_03380); protocatechuate 3,4-dioxygenase, beta subunit: pcaH (KPL76_03385).
  4-Hydroxybenzoate <=> 3,4-Dihydroxybenzoate. 4-Hydroxybenzoate + Oxygen + NADPH + H+ <=> 3,4-Dihydroxybenzoate + NADP+ + H2O (R01298, EC 1.14.13.2). Catalysed by p-hydroxybenzoate 3-monooxygenase: KPL76_03390.
  2,3-Dihydroxytoluene <=> 2-Hydroxy-6-keto-2,4-heptadienoate. 2,3-Dihydroxytoluene + Oxygen <=> 2-Hydroxy-6-keto-2,4-heptadienoate (R04089, EC 1.13.11.2). Catalysed by catechol 2,3-dioxygenase: KPL76_05370.
  D-Gluconic acid <=> 6-Phospho-D-gluconate. ATP + D-Gluconic acid <=> ADP + 6-Phospho-D-gluconate (R01737, EC 2.7.1.12). Catalysed by gluconokinase: KPL76_03065.
  L-Aspartate 4-semialdehyde <=> (2S,4S)-4-Hydroxy-2,3,4,5-tetrahydrodipicolinate. L-Aspartate 4-semialdehyde + Pyruvate <=> (2S,4S)-4-Hydroxy-2,3,4,5-tetrahydrodipicolinate + H2O (R10147, EC 4.3.3.7). Catalysed by 4-hydroxy-tetrahydrodipicolinate synthase: KPL76_04995, dapA (KPL76_09730).
  3-Oxopimeloyl-CoA <=> Glutaryl-CoA. 3-Oxopimeloyl-CoA + CoA <=> Glutaryl-CoA + Acetyl-CoA (R05586, EC 2.3.1.16). Catalysed by acetyl-CoA acyltransferase: KPL76_03625, KPL76_11840.
  Urate <=> 5-Hydroxyisourate. Urate + Oxygen + H2O <=> 5-Hydroxyisourate + Hydrogen peroxide (R02106, EC 1.7.3.3). Catalysed by urate oxidase: pucL (KPL76_08265).
  5-Hydroxyisourate <=> 5-Hydroxy-2-oxo-4-ureido-2,5-dihydro-1H-imidazole-5-carboxylate. 5-Hydroxyisourate + H2O <=> 5-Hydroxy-2-oxo-4-ureido-2,5-dihydro-1H-imidazole-5-carboxylate (R06601, EC 3.5.2.17). Catalysed by 5-hydroxyisourate hydrolase: uraH (KPL76_08240).
  5-Hydroxy-2-oxo-4-ureido-2,5-dihydro-1H-imidazole-5-carboxylate <=> (S)-Allantoin. 5-Hydroxy-2-oxo-4-ureido-2,5-dihydro-1H-imidazole-5-carboxylate <=> (S)-Allantoin + CO2 (R06604, EC 4.1.1.97). Catalysed by 2-oxo-4-hydroxy-4-carboxy-5-ureidoimidazoline decarboxylase: uraD (KPL76_08235).
  (S)-Allantoin <=> Allantoate. (S)-Allantoin + H2O <=> Allantoate (R02425, EC 3.5.2.5). Catalysed by allantoinase: allB (KPL76_08270).
  Ammonia <=> L-Glutamine. ATP + L-Glutamate + Ammonia <=> ADP + Orthophosphate + L-Glutamine (R00253, EC 6.3.1.2). Catalysed by glutamine synthetase: KPL76_11975, glnA (KPL76_11980), KPL76_11995.
  Allantoate <=> (S)-Ureidoglycine. Allantoate + H2O <=> (S)-Ureidoglycine + Ammonia + CO2 (R02423, EC 3.5.3.9). Catalysed by allantoate deiminase: KPL76_08180.
  1,3,7-Trimethyluric acid <=> 3,6,8-Trimethylallantoin. 1,3,7-Trimethyluric acid + Oxygen + 2 H2O <=> 3,6,8-Trimethylallantoin + CO2 + Hydrogen peroxide (R07981, EC 1.7.3.3). Catalysed by urate oxidase: pucL.
  Acrylic acid <=> Acrylamide. Acrylic acid + Ammonia <=> Acrylamide + H2O (R05551, EC 3.5.1.4). Catalysed by amidase: KPL76_05685, KPL76_07250, KPL76_12980.
  O-Succinyl-L-homoserine + Hydrogen sulfide <=> L-Homocysteine + Succinate (R01288, EC 2.5.1.48). Catalysed by cystathionine gamma-synthase: KPL76_02305.
  3-Oxoadipate <=> 2-Maleylacetate. 3-Oxoadipate + NAD+ <=> 2-Maleylacetate + NADH + H+ (R02988, EC 1.3.1.32). Catalysed by maleylacetate reductase: KPL76_07440.
  3-Oxoadipate <=> 2-Maleylacetate. 3-Oxoadipate + NADP+ <=> 2-Maleylacetate + NADPH + H+ (R02989, EC 1.3.1.32). Catalysed by maleylacetate reductase: KPL76_07440.
  Thiosulfate <=> Sulfite. Thiosulfate + Cyanide ion <=> Sulfite + Thiocyanate (R01931, EC 2.8.1.1). Catalysed by thiosulfate/3-mercaptopyruvate sulfurtransferase: KPL76_05545, KPL76_11815, KPL76_14250.
  D-Glucose 1-phosphate <=> UDP-glucose. UTP + D-Glucose 1-phosphate <=> Diphosphate + UDP-glucose (R00289, EC 2.7.7.9). Catalysed by UTP--glucose-1-phosphate uridylyltransferase: galU (KPL76_14550).
  UDP-glucose <=> UDP-glucuronate. UDP-glucose + H2O + 2 NAD+ <=> UDP-glucuronate + 2 NADH + 2 H+ (R00286, EC 1.1.1.22). Catalysed by UDPglucose 6-dehydrogenase: KPL76_05870.
  O-Phospho-L-serine <=> L-Serine. O-Phospho-L-serine + H2O <=> L-Serine + Orthophosphate (R00582, EC 3.1.3.3). Catalysed by phosphoserine phosphatase: serB (KPL76_11045).
  Ethanol <=> Acetaldehyde. Ethanol + NADP+ <=> Acetaldehyde + NADPH + H+ (R00746, EC 1.1.1.2). Catalysed by alcohol dehydrogenase (NADP+): KPL76_01505.
  D-Fructose 1-phosphate <=> Glycerone phosphate. D-Fructose 1-phosphate <=> Glycerone phosphate + D-Glyceraldehyde (R02568, EC 4.1.2.13). Catalysed by fructose-bisphosphate aldolase, class II: fbaA.
  D-Glucose 1-phosphate <=> alpha-D-Glucose. D-Glucose 1-phosphate + H2O <=> alpha-D-Glucose + Orthophosphate (R00947, EC 3.1.3.10). Catalysed by glucose-1-phosphatase: KPL76_12745.
  alpha-D-Glucose <=> beta-D-Glucose (R01602, EC 5.1.3.3). Catalysed by aldose 1-epimerase: KPL76_00515, KPL76_08410.
  beta-D-Glucose <=> beta-D-Glucose 6-phosphate. ATP + beta-D-Glucose <=> ADP + beta-D-Glucose 6-phosphate (R01600, EC 2.7.1.2). Catalysed by glucokinase: KPL76_05000, KPL76_10445.
  beta-D-Glucose <=> beta-D-Glucose 6-phosphate. Polyphosphate + beta-D-Glucose <=> Polyphosphate + beta-D-Glucose 6-phosphate (R02187, EC 2.7.1.63). Catalysed by polyphosphate glucokinase: KPL76_12025.
  alpha-D-Glucose <=> alpha-D-Glucose 6-phosphate. ATP + alpha-D-Glucose <=> ADP + alpha-D-Glucose 6-phosphate (R01786, EC 2.7.1.2). Catalysed by glucokinase: KPL76_05000, KPL76_10445.
  alpha-D-Glucose <=> alpha-D-Glucose 6-phosphate. Polyphosphate + alpha-D-Glucose <=> Polyphosphate + alpha-D-Glucose 6-phosphate (R02189, EC 2.7.1.63). Catalysed by polyphosphate glucokinase: KPL76_12025.
  D-Glucose 1-phosphate <=> alpha-D-Glucose 6-phosphate (R00959, EC 5.4.2.2). Catalysed by phosphoglucomutase: pgm (KPL76_04025).
  2,4,6/3,5-Pentahydroxycyclohexanone <=> 3D-3,5/4-Trihydroxycyclohexane-1,2-dione. 2,4,6/3,5-Pentahydroxycyclohexanone <=> 3D-3,5/4-Trihydroxycyclohexane-1,2-dione + H2O (R02782, EC 4.2.1.44). Catalysed by inosose dehydratase: KPL76_00410.
  Pyridoxamine <=> Pyridoxal. Pyridoxamine + H2O + Oxygen <=> Pyridoxal + Ammonia + Hydrogen peroxide (R01710, EC 1.4.3.5). Catalysed by pyridoxamine 5'-phosphate oxidase: KPL76_08280, pdxH (KPL76_12670).
  Pyridoxine <=> Pyridoxal. Pyridoxine + Oxygen <=> Pyridoxal + Hydrogen peroxide (R01711, EC 1.4.3.5). Catalysed by pyridoxamine 5'-phosphate oxidase: KPL76_08280, pdxH.
  L-Homoserine <=> O-Phospho-L-homoserine. ATP + L-Homoserine <=> ADP + O-Phospho-L-homoserine (R01771, EC 2.7.1.39). Catalysed by homoserine kinase: KPL76_12765.
  O-Phospho-L-homoserine <=> L-Threonine. O-Phospho-L-homoserine + H2O <=> L-Threonine + Orthophosphate (R01466, EC 4.2.3.1). Catalysed by threonine synthase: KPL76_12770.
  L-Threonine <=> Glycine. L-Threonine <=> Glycine + Acetaldehyde (R00751, EC 4.1.2.48). Catalysed by threonine aldolase: KPL76_05130.
  L-Homoserine <=> L-Aspartate 4-semialdehyde. L-Homoserine + NAD+ <=> L-Aspartate 4-semialdehyde + NADH + H+ (R01773, EC 1.1.1.3). Catalysed by homoserine dehydrogenase: KPL76_12775.
  L-Homoserine <=> L-Aspartate 4-semialdehyde. L-Homoserine + NADP+ <=> L-Aspartate 4-semialdehyde + NADPH + H+ (R01775, EC 1.1.1.3). Catalysed by homoserine dehydrogenase: KPL76_12775.
  L-Homoserine <=> O-Succinyl-L-homoserine. Succinyl-CoA + L-Homoserine <=> CoA + O-Succinyl-L-homoserine (R01777, EC 2.3.1.46). Catalysed by homoserine O-acetyltransferase/O-succinyltransferase: KPL76_13015.
  N-Succinyl-LL-2,6-diaminoheptanedioate <=> LL-2,6-Diaminoheptanedioate. N-Succinyl-LL-2,6-diaminoheptanedioate + H2O <=> Succinate + LL-2,6-Diaminoheptanedioate (R02734, EC 3.5.1.18). Catalysed by succinyl-diaminopimelate desuccinylase: dapE (KPL76_13535).
  LL-2,6-Diaminoheptanedioate <=> meso-2,6-Diaminoheptanedioate (R02735, EC 5.1.1.7). Catalysed by diaminopimelate epimerase: dapF (KPL76_09785).
  meso-2,6-Diaminoheptanedioate <=> L-Lysine. meso-2,6-Diaminoheptanedioate <=> L-Lysine + CO2 (R00451, EC 4.1.1.20). Catalysed by diaminopimelate decarboxylase: KPL76_12780.
  2-Carboxy-2,5-dihydro-5-oxofuran-2-acetate <=> 3-Carboxy-cis,cis-muconate (R03307, EC 5.5.1.2). Catalysed by 3-carboxy-cis,cis-muconate cycloisomerase: KPL76_03375.
  2-Carboxy-2,5-dihydro-5-oxofuran-2-acetate <=> 2-Oxo-2,3-dihydrofuran-5-acetate. 2-Carboxy-2,5-dihydro-5-oxofuran-2-acetate <=> 2-Oxo-2,3-dihydrofuran-5-acetate + CO2 (R03470, EC 4.1.1.44). Catalysed by 3-oxoadipate enol-lactonase / 4-carboxymuconolactone decarboxylase: pcaC.
  D-Allose 6-phosphate <=> D-Allulose 6-phosphate (R09030, EC 5.3.1.6). Catalysed by ribose 5-phosphate isomerase B: KPL76_09000.
  7-Methyl-3-oxo-6-octenoyl-CoA <=> 5-Methylhex-4-enoyl-CoA + Acetyl-CoA. 7-Methyl-3-oxo-6-octenoyl-CoA + CoA <=> 5-Methylhex-4-enoyl-CoA + Acetyl-CoA (R08091, EC 2.3.1.16). Catalysed by acetyl-CoA acyltransferase: KPL76_03625, KPL76_11840.
  3-Hydroxy-5-methylhex-4-enoyl-CoA <=> 5-Methyl-3-oxo-4-hexenoyl-CoA. 3-Hydroxy-5-methylhex-4-enoyl-CoA + NAD+ <=> 5-Methyl-3-oxo-4-hexenoyl-CoA + NADH + H+ (R08094, EC 1.1.1.35). Catalysed by 3-hydroxyacyl-CoA dehydrogenase: KPL76_00420.
  5-Methyl-3-oxo-4-hexenoyl-CoA <=> 3-Methylcrotonyl-CoA. 5-Methyl-3-oxo-4-hexenoyl-CoA + CoA <=> 3-Methylcrotonyl-CoA + Acetyl-CoA (R08095, EC 2.3.1.16). Catalysed by acetyl-CoA acyltransferase: KPL76_03625, KPL76_11840.
  2-Chloromaleylacetate <=> 2-Maleylacetate. 2-Chloromaleylacetate + NADH <=> 2-Maleylacetate + NAD+ + Cl- (R05355, EC 1.3.1.32). Catalysed by maleylacetate reductase: KPL76_07440.
  O-Phospho-L-serine <=> 3-Phosphonooxypyruvate. O-Phospho-L-serine + 2-Oxoglutarate <=> 3-Phosphonooxypyruvate + L-Glutamate (R04173, EC 2.6.1.52). Catalysed by phosphoserine aminotransferase: KPL76_00150.
  2,3,4,5-Tetrahydrodipicolinate <=> (2S,4S)-4-Hydroxy-2,3,4,5-tetrahydrodipicolinate. 2,3,4,5-Tetrahydrodipicolinate + NAD+ + H2O <=> (2S,4S)-4-Hydroxy-2,3,4,5-tetrahydrodipicolinate + NADH + H+ (R04198, EC 1.17.1.8). Catalysed by 4-hydroxy-tetrahydrodipicolinate reductase: dapB (KPL76_12270).
  2,3,4,5-Tetrahydrodipicolinate <=> (2S,4S)-4-Hydroxy-2,3,4,5-tetrahydrodipicolinate. 2,3,4,5-Tetrahydrodipicolinate + NADP+ + H2O <=> (2S,4S)-4-Hydroxy-2,3,4,5-tetrahydrodipicolinate + NADPH + H+ (R04199, EC 1.17.1.8). Catalysed by 4-hydroxy-tetrahydrodipicolinate reductase: dapB.
  Protoanemonin <=> cis-Acetylacrylate. Protoanemonin + H2O <=> cis-Acetylacrylate (R05510, EC 3.1.1.45). Catalysed by carboxymethylenebutenolidase: KPL76_02815, KPL76_14435.
  2-Bromomaleylacetate <=> 2-Maleylacetate. 2-Bromomaleylacetate + NADH + H+ <=> 2-Maleylacetate + NAD+ + Bromide (R07781, EC 1.3.1.32). Catalysed by maleylacetate reductase: KPL76_07440.
  2,3,4,5-Tetrahydrodipicolinate <=> N-Succinyl-2-L-amino-6-oxoheptanedioate. Succinyl-CoA + 2,3,4,5-Tetrahydrodipicolinate + H2O <=> CoA + N-Succinyl-2-L-amino-6-oxoheptanedioate (R04365, EC 2.3.1.117). Catalysed by 2,3,4,5-tetrahydropyridine-2,6-dicarboxylate N-succinyltransferase: dapD (KPL76_13540).
  N-Succinyl-LL-2,6-diaminoheptanedioate <=> N-Succinyl-2-L-amino-6-oxoheptanedioate. N-Succinyl-LL-2,6-diaminoheptanedioate + 2-Oxoglutarate <=> N-Succinyl-2-L-amino-6-oxoheptanedioate + L-Glutamate (R04475, EC 2.6.1.17). Catalysed by acetylornithine/N-succinyldiaminopimelate aminotransferase: KPL76_09890; N-succinyldiaminopimelate aminotransferase: KPL76_13310.
  cis-4-Carboxymethylenebut-2-en-4-olide <=> 2-Maleylacetate. cis-4-Carboxymethylenebut-2-en-4-olide + H2O <=> 2-Maleylacetate (R03893, EC 3.1.1.45). Catalysed by carboxymethylenebutenolidase: KPL76_02815, KPL76_14435.
  3-Sulfocatechol <=> 2-Hydroxymuconate. 3-Sulfocatechol + Oxygen + H2O <=> 2-Hydroxymuconate + Sulfite (R07795, EC 1.13.11.2). Catalysed by catechol 2,3-dioxygenase: KPL76_05370.
  Chloroacetaldehyde <=> Chloroacetic acid. Chloroacetaldehyde + NAD+ + H2O <=> Chloroacetic acid + NADH + H+ (R05286, EC 1.2.1.3). Catalysed by aldehyde dehydrogenase (NAD+): KPL76_03440, KPL76_07740, KPL76_12355.
  trans-3-Chloroallyl aldehyde <=> trans-3-Chloroacrylic acid. trans-3-Chloroallyl aldehyde + H2O <=> trans-3-Chloroacrylic acid + 2 H+ (R05237, EC 1.2.1.3). Catalysed by aldehyde dehydrogenase (NAD+): KPL76_03440, KPL76_07740, KPL76_12355.
  cis-3-Chloroallyl aldehyde <=> cis-3-Chloroacrylic acid. cis-3-Chloroallyl aldehyde + H2O <=> cis-3-Chloroacrylic acid + 2 H+ (R05238, EC 1.2.1.3). Catalysed by aldehyde dehydrogenase (NAD+): KPL76_03440, KPL76_07740, KPL76_12355.
  2,4-Dichlorophenol <=> 3,5-Dichlorocatechol. 2,4-Dichlorophenol + Oxygen + NADPH + H+ <=> 3,5-Dichlorocatechol + NADP+ + H2O (R03997, EC 1.14.13.20). Catalysed by 2,4-dichlorophenol 6-monooxygenase: KPL76_07445.
  3-Vinylcatechol <=> 2-Hydroxy-6-oxoocta-2,4,7-trienoate. 3-Vinylcatechol + Oxygen <=> 2-Hydroxy-6-oxoocta-2,4,7-trienoate (R05404, EC 1.13.11.2). Catalysed by catechol 2,3-dioxygenase: KPL76_05370.
  Phenylacetaldehyde <=> Phenylacetic acid. Phenylacetaldehyde + NAD+ + H2O <=> Phenylacetic acid + NADH + H+ (R02536, EC 1.2.1.39). Catalysed by phenylacetaldehyde dehydrogenase: KPL76_11645.
  Benzoylacetyl-CoA <=> Benzoyl-CoA. Benzoylacetyl-CoA + CoA <=> Benzoyl-CoA + Acetyl-CoA (R05506, EC 2.3.1.16). Catalysed by acetyl-CoA acyltransferase: KPL76_03625, KPL76_11840.
  Phenylpropanoate <=> cis-3-(Carboxy-ethyl)-3,5-cyclo-hexadiene-1,2-diol. Phenylpropanoate + Oxygen + NADH + H+ <=> cis-3-(Carboxy-ethyl)-3,5-cyclo-hexadiene-1,2-diol + NAD+ (R06782, EC 1.14.12.19). Catalysed by 3-phenylpropionate/trans-cinnamate dioxygenase ferredoxin reductase component: KPL76_03430; 3-phenylpropionate/trans-cinnamate dioxygenase ferredoxin component: KPL76_11085.
  4-Chlorophenol <=> 4-Chlorocatechol. 4-Chlorophenol + Oxygen + NADPH + H+ <=> 4-Chlorocatechol + NADP+ + H2O (R05441, EC 1.14.13.20). Catalysed by 2,4-dichlorophenol 6-monooxygenase: KPL76_07445.
  4-Chlorocatechol <=> 5-Chloro-2-hydroxymuconic semialdehyde. 4-Chlorocatechol + Oxygen <=> 5-Chloro-2-hydroxymuconic semialdehyde (R05406, EC 1.13.11.2). Catalysed by catechol 2,3-dioxygenase: KPL76_05370.
  cis-2-Chloro-4-carboxymethylenebut-2-en-1,4-olide <=> 2-Chloromaleylacetate. cis-2-Chloro-4-carboxymethylenebut-2-en-1,4-olide + H2O <=> 2-Chloromaleylacetate (R05511, EC 3.1.1.45). Catalysed by carboxymethylenebutenolidase: KPL76_02815, KPL76_14435.
  trans-4-Carboxymethylenebut-2-en-4-olide <=> 2-Maleylacetate. trans-4-Carboxymethylenebut-2-en-4-olide + H2O <=> 2-Maleylacetate (R06838, EC 3.1.1.45). Catalysed by carboxymethylenebutenolidase: KPL76_02815, KPL76_14435.
  (R)-Limonene <=> Limonene-1,2-epoxide. (R)-Limonene + NADH + Oxygen + H+ <=> Limonene-1,2-epoxide + NAD+ + H2O (R06398, EC 1.14.13.107). Catalysed by limonene 1,2-monooxygenase: KPL76_03175.
  2,5-Dichloro-carboxymethylenebut-2-en-4-olide <=> 2,5-Dichloro-4-oxohex-2-enedioate. 2,5-Dichloro-carboxymethylenebut-2-en-4-olide + H2O <=> 2,5-Dichloro-4-oxohex-2-enedioate (R06835, EC 3.1.1.45). Catalysed by carboxymethylenebutenolidase: KPL76_02815, KPL76_14435.
  2,5-Dichloro-4-oxohex-2-enedioate <=> 2-Chloro-3-oxoadipate. 2,5-Dichloro-4-oxohex-2-enedioate + 2 NADH + 2 H+ <=> 2-Chloro-3-oxoadipate + Hydrochloric acid + 2 NAD+ (R06848, EC 1.3.1.32). Catalysed by maleylacetate reductase: KPL76_07440.
  2-Phenylacetamide <=> Phenylacetic acid. 2-Phenylacetamide + H2O <=> Phenylacetic acid + Ammonia (R02540, EC 3.5.1.4). Catalysed by amidase: KPL76_05685, KPL76_07250, KPL76_12980.
  Benzamide <=> Benzoate. Benzamide + H2O <=> Benzoate + Ammonia (R05590, EC 3.5.1.4). Catalysed by amidase: KPL76_05685, KPL76_07250, KPL76_12980.
  Trinitrotoluene <=> 4-Hydroxylamino-2,6-dinitrotoluene. Trinitrotoluene + 2 NADPH + 2 H+ <=> 4-Hydroxylamino-2,6-dinitrotoluene + 2 NADP+ + H2O (R08014, EC 1.-.-.-). Catalysed by N-ethylmaleimide reductase: KPL76_04920.
  2,4-Diamino-6-nitrotoluene <=> 2,4-Diamino-6-hydroxylaminotoluene (R08034, EC 1.12.99.6). Catalysed by uptake hydrogenase small subunit: KPL76_10135; uptake hydrogenase large subunit: KPL76_10140.
  Trinitrotoluene <=> 4-Hydroxylamino-2,6-dinitrotoluene. Trinitrotoluene + 2 NADH + 2 H+ <=> 4-Hydroxylamino-2,6-dinitrotoluene + 2 NAD+ + H2O (R08017, EC 1.-.-.-). Catalysed by N-ethylmaleimide reductase: KPL76_04920.
  Trinitrotoluene <=> 2-Hydroxylamino-4,6-dinitrotoluene. Trinitrotoluene + 2 NADH + 2 H+ <=> 2-Hydroxylamino-4,6-dinitrotoluene + 2 NAD+ + H2O (R08042, EC 1.-.-.-). Catalysed by N-ethylmaleimide reductase: KPL76_04920.
  5-Fluoromuconolactone <=> 2-Maleylacetate. 5-Fluoromuconolactone + H2O <=> 2-Maleylacetate + Hydrofluoric acid (R08120, EC 3.1.1.45). Catalysed by carboxymethylenebutenolidase: KPL76_02815, KPL76_14435.
  4-Fluoromuconolactone <=> 2-Maleylacetate. 4-Fluoromuconolactone + H2O <=> 2-Maleylacetate + Hydrofluoric acid (R08121, EC 3.1.1.45). Catalysed by carboxymethylenebutenolidase: KPL76_02815, KPL76_14435.
  2,3,5-Trichlorodienelactone <=> 2,3,5-Trichloromaleylacetate. 2,3,5-Trichlorodienelactone + H2O <=> 2,3,5-Trichloromaleylacetate (R09136, EC 3.1.1.45). Catalysed by carboxymethylenebutenolidase: KPL76_02815, KPL76_14435.
  2,3,5-Trichloromaleylacetate <=> 2,4-Dichloro-3-oxoadipate. 2,3,5-Trichloromaleylacetate + 2 NADH + 2 H+ <=> 2,4-Dichloro-3-oxoadipate + 2 NAD+ + Hydrochloric acid (R09137, EC 1.3.1.32). Catalysed by maleylacetate reductase: KPL76_07440.
  2,3,5-Trichloromaleylacetate <=> 2,4-Dichloro-3-oxoadipate. 2,3,5-Trichloromaleylacetate + 2 NADPH + 2 H+ <=> 2,4-Dichloro-3-oxoadipate + 2 NADP+ + Hydrochloric acid (R09138, EC 1.3.1.32). Catalysed by maleylacetate reductase: KPL76_07440.
  3-Chloro-2-methyldienelactone <=> 3-Chloro-2-methylmaleylacetate. 3-Chloro-2-methyldienelactone + H2O <=> 3-Chloro-2-methylmaleylacetate (R09220, EC 3.1.1.45). Catalysed by carboxymethylenebutenolidase: KPL76_02815, KPL76_14435.
  2-Chloro-5-methyl-cis-dienelactone <=> 2-Chloro-5-methylmaleylacetate. 2-Chloro-5-methyl-cis-dienelactone + H2O <=> 2-Chloro-5-methylmaleylacetate (R09222, EC 3.1.1.45). Catalysed by carboxymethylenebutenolidase: KPL76_02815, KPL76_14435.
  2-Chloro-5-methylmaleylacetate <=> 5-Methylmaleylacetate. 2-Chloro-5-methylmaleylacetate + NADH + H+ <=> 5-Methylmaleylacetate + NAD+ + Hydrochloric acid (R09223, EC 1.3.1.32). Catalysed by maleylacetate reductase: KPL76_07440.
  5-Methylmaleylacetate <=> 2-Methyl-3-oxoadipate. 5-Methylmaleylacetate + NADH + H+ <=> 2-Methyl-3-oxoadipate + NAD+ (R09224, EC 1.3.1.32). Catalysed by maleylacetate reductase: KPL76_07440.
  (S)-Limonene <=> (4S)-Limonene-1,2-epoxide. (S)-Limonene + NADH + H+ + Oxygen <=> (4S)-Limonene-1,2-epoxide + NAD+ + H2O (R09385, EC 1.14.13.107). Catalysed by limonene 1,2-monooxygenase: KPL76_03175.
  (S)-Limonene <=> (4S)-Limonene-1,2-epoxide. (S)-Limonene + NADPH + Oxygen + H+ <=> (4S)-Limonene-1,2-epoxide + NADP+ + H2O (R09389, EC 1.14.13.107). Catalysed by limonene 1,2-monooxygenase: KPL76_03175.
  (R)-Limonene <=> Limonene-1,2-epoxide. (R)-Limonene + NADPH + Oxygen + H+ <=> Limonene-1,2-epoxide + NADP+ + H2O (R09393, EC 1.14.13.107). Catalysed by limonene 1,2-monooxygenase: KPL76_03175.
  Methanesulfonic acid <=> Sulfite. Methanesulfonic acid + Reduced FMN + Oxygen <=> FMN + Sulfite + H2O + Formaldehyde (R10206, EC 1.14.14.34, 1.14.14.5). Catalysed by FMN reductase: KPL76_05635.
  4-Oxocyclohexanecarboxylate <=> 4-Oxocyclohex-2-ene-1-carboxylate. 4-Oxocyclohexanecarboxylate + Oxygen <=> 4-Oxocyclohex-2-ene-1-carboxylate + Hydrogen peroxide (R13285, EC 1.17.3.5). Catalysed by 4-oxocyclohexanecarboxylate 2-dehydrogenase: KPL76_01985.
  2-Aminoethylphosphonate <=> Phosphonoacetaldehyde. 2-Aminoethylphosphonate + Oxygen + H2O <=> Phosphonoacetaldehyde + Ammonia + Hydrogen peroxide (R13389, EC 1.5.3.27). Catalysed by 2-(methylaminoethyl)phosphonate oxidase: KPL76_03215.
  3,24-Dioxocholest-4-en-26-oyl-CoA <=> 3-Oxochol-4-en-24-oyl-CoA. 3,24-Dioxocholest-4-en-26-oyl-CoA + CoA <=> 3-Oxochol-4-en-24-oyl-CoA + Propanoyl-CoA (R13467, EC 2.3.1.16). Catalysed by acetyl-CoA acyltransferase: KPL76_03625, KPL76_11840.
  3,22-Dioxochol-4-en-24-oyl-CoA <=> 3-Oxopregnene-20-carboxyl-CoA. 3,22-Dioxochol-4-en-24-oyl-CoA + CoA <=> 3-Oxopregnene-20-carboxyl-CoA + Acetyl-CoA (R13471, EC 2.3.1.16). Catalysed by acetyl-CoA acyltransferase: KPL76_03625, KPL76_11840.
  3-[(3aS,4S,5R,7aS)-5-Hydroxy-7a-methyl-1-oxooctahydro-1H-inden-4-yl]-3-oxopropanoyl-CoA <=> (3aS,4S,5R,7aS)-5-Hydroxy-7a-methyl-1-oxooctahydro-1H-indene-4-carboxyl-CoA + Acetyl-CoA. 3-[(3aS,4S,5R,7aS)-5-Hydroxy-7a-methyl-1-oxooctahydro-1H-inden-4-yl]-3-oxopropanoyl-CoA + CoA <=> (3aS,4S,5R,7aS)-5-Hydroxy-7a-methyl-1-oxooctahydro-1H-indene-4-carboxyl-CoA + Acetyl-CoA (R13479, EC 2.3.1.16). Catalysed by acetyl-CoA acyltransferase: KPL76_03625, KPL76_11840.
  9-Carboxy-6-methyl-3,7-dioxononanoyl-CoA <=> 7-Carboxy-4-methyl-5-oxoheptanoyl-CoA. 9-Carboxy-6-methyl-3,7-dioxononanoyl-CoA + CoA <=> 7-Carboxy-4-methyl-5-oxoheptanoyl-CoA + Acetyl-CoA (R13483, EC 2.3.1.16). Catalysed by acetyl-CoA acyltransferase: KPL76_03625, KPL76_11840.

[Other genes on the map]
  KPL76_03425: 2Fe-2S iron-sulfur cluster binding domain-containing protein [K04755]
  KPL76_03460: LLM class flavin-dependent oxidoreductase [K17228; EC 1.14.14.35]

This pathway is Microbial metabolism in diverse environments - Subtercola sp. PAMC28395.
KEGG pathway subt01120

[Modules complete in this genome]
  Pentose phosphate pathway (Pentose phosphate cycle) (M00004)
  Pentose phosphate pathway, oxidative phase, glucose-6P => ribulose-5P (M00006)
  Pentose phosphate pathway, non-oxidative phase, fructose-6P => ribose-5P (M00007)
  Phosphate acetyltransferase-acetate kinase pathway, acetyl-CoA => acetate (M00579)
  Methylcitrate cycle (M00982)

[Related pathways]
  Glycolysis / Gluconeogenesis; Citrate cycle (TCA cycle); Pentose phosphate pathway; Fructose and mannose metabolism; Ascorbate and aldarate metabolism; Purine metabolism; Glycine, serine and threonine metabolism; Lysine biosynthesis; Lysine degradation; Tyrosine metabolism; Phenylalanine metabolism; Chlorocyclohexane and chlorobenzene degradation; Benzoate degradation; Fluorobenzoate degradation; Inositol phosphate metabolism; Pyruvate metabolism; Xylene degradation; Toluene degradation; Chloroalkane and chloroalkene degradation; Glyoxylate and dicarboxylate metabolism; Nitrotoluene degradation; Styrene degradation; Methane metabolism; Carbon fixation by Calvin cycle; Other carbon fixation pathways; Vitamin B6 metabolism; Nicotinate and nicotinamide metabolism; Limonene degradation; Pinene, camphor and geraniol degradation; Nitrogen metabolism; Sulfur metabolism
